One subsystem of 1311.983 (emmamglass/PATHGENN), a genome-scale metabolic model of Streptococcus agalactiae: 27 reactions and 38 genes.
The model file names no subsystems; reactions are grouped by the subsystem or pathway that their identifiers have in BiGG, VMH, KEGG or MetaCyc, so a group may be only a fragment of its pathway.
The model names genes by KEGG entries, such as ssv:SSU98_0443. These are probably homologs, not this organism's own genes.

reaction | equation | compartment | EC | gene rule | PMID
Aldose 1-epimerase | D-Glucose ⇌ beta-D-Glucose | cytosol | 5.1.3.3 | ssv:SSU98_0443 | -
Glucokinase | ATP + beta-D-Glucose ⇌ ADP + H+ + beta-D-Glucose 6-phosphate | cytosol | 2.7.1.1, 2.7.1.2 | fmo:C4N19_01680 or myl:C3E77_01360 or sag:SAG0471 | -
Glucose-6-Phosphate Isomerase | D-glucose-6-phosphate ⇌ beta-D-Glucose 6-phosphate | cytosol | 5.1.3.15, 5.3.1.9 | splb:SFPGR_17730 or ers:K210_07615 or thig:FE785_10485 or sag:SAG0402 | -
Glucose-6-Phosphate Isomerase | beta-D-Glucose 6-phosphate ⇌ D-fructose-6-phosphate | cytosol | 5.3.1.9 | ers:K210_07615 or sag:SAG0402 | -
Salicin 6-phosphate glucohydrolase | Salicin-6P + H2O ⇌ Saligenin + beta-D-Glucose 6-phosphate | cytosol | 3.2.1.86 | sag:SAG0791 or sagm:BSA_11720 or sof:NCTC11214_02786 | -
Arbutin 6-phosphate glucohydrolase | Arbutin-6P + H2O ⇌ Quinol + beta-D-Glucose 6-phosphate | cytosol | 3.2.1.86 | sag:SAG0791 or sagm:BSA_11720 or sof:NCTC11214_02786 | -
Phosphoglucomutase | Glucose-1-phosphate ⇌ D-glucose-6-phosphate | cytosol | 5.4.2.2, 5.4.2.5 | sagm:BSA_11390 or stur:STURON_00823 | -
DIHYDLIPACETRANS-RXN | Dihydrolipoamide + Acetyl-CoA ⇌ CoA + S-Acetyldihydrolipoamide | cytosol | 2.3.1.12 | sag:SAG0880 | -
2-(alpha-Hydroxyethyl)thiamine diphosphate:lipoamide | Lipoamide + 2-Hydroxyethyl-ThPP ⇌ TPP + S-Acetyldihydrolipoamide | cytosol | 1.2.4.1 | sag:SAG0878 or sag:SAG0879 | -
pyruvate dehydrogenase E1 component alpha subunit | Pyruvate + TPP + H+ → CO2 + 2-Hydroxyethyl-ThPP | cytosol | 1.2.4.1, 2.2.1.6, 4.1.1.1 | sag:SAG1192 or sag:SAG0878 or sag:SAG0879 | -
Enzyme N6-(Dihydrolipoyl)Lysine:Nad+ Oxidoreductase; Dihydrolipoyl Dehydrogenase | Dihydrolipoamide-E + NAD ⇌ Enzyme N6-(lipoyl)lysine + NADH + H+ | cytosol | 1.8.1.4 | sag:SAG0881 or ckn:Calkro_1927 | -
ALCOHOL-DEHYDROG-RXN | Ethanol + NAD ⇌ NADH + H+ + Acetaldehyde | cytosol | 1.1.1.1, 1.1.1.71 | sag:SAG0053 or sag:SAG0054 or sag:SAG0428 or std:SPPN_10495 | -
ATP:alpha-D-glucose 6-phosphotransferase | ATP + ALPHA-D-GLUCOSE ⇌ ADP + H+ + 6-O-phosphonato-alpha-D-glucopyranose | cytosol | 2.7.1.1, 2.7.1.2 | fmo:C4N19_01680 or myl:C3E77_01360 or sag:SAG0471 | -
RXN-6182 | 6-O-phosphonato-alpha-D-glucopyranose ⇌ 6-O-phosphonato-beta-D-fructofuranose | cytosol | 5.3.1.9 | ers:K210_07615 or sag:SAG0402 | -
D-fructose 1,6-diphosphatase | 1,6-di-O-phosphonato-beta-D-fructofuranose + H2O ⇌ 6-O-phosphonato-beta-D-fructofuranose + Phosphate | cytosol | 3.1.3.11 | sag:SAG0516 | -
6-phosphofructokinase | ATP + 6-O-phosphonato-beta-D-fructofuranose ⇌ ADP + H+ + 1,6-di-O-phosphonato-beta-D-fructofuranose | cytosol | 2.7.1.11 | sag:SAG0940 | -
1,6-Diphosphofructose aldolase | 1,6-di-O-phosphonato-beta-D-fructofuranose ⇌ Glycerone-phosphate + Glyceraldehyde3-phosphate | cytosol | 4.1.2.13 | sag:SAG0127 | -
Triosephosphate Isomerase | Glyceraldehyde3-phosphate ⇌ Glycerone-phosphate | cytosol | 5.3.1.1 | sag:SAG0763 | -
3-phosphoglyceraldehyde dehydrogenase | NAD + Phosphate + Glyceraldehyde3-phosphate ⇌ NADH + H+ + 1,3-Bisphospho-D-glycerate | cytosol | 1.2.1.12, 1.2.1.59 | sag:SAG1768 | -
3-PGK | 3-Phosphoglycerate + ATP ⇌ 1,3-Bisphospho-D-glycerate + ADP | cytosol | 2.7.2.3 | dsd:GD606_04755 or stg:MGAS15252_1445 | -
D-glyceraldehyde 3-phosphate:NADP+ oxidoreductase | H2O + NADP + Glyceraldehyde3-phosphate ⇌ NADPH + 2 H+ + 3-Phosphoglycerate | cytosol | 1.2.1.9 | sag:SAG0823 | -
2-Phospho-D-glycerate 2,3-phosphomutase | 3-Phosphoglycerate ⇌ 2-Phospho-D-glycerate | cytosol | 5.4.2.1, 5.4.2.11, 5.4.2.12 | sag:SAG0764 or fsm:CCS41_04070 | -
14-3-2-protein | 2-Phospho-D-glycerate ⇌ H2O + Phosphoenolpyruvate | cytosol | 4.2.1.11 | sagm:BSA_6500 | -
ATP:pyruvate 2-O-phosphotransferase | ADP + Phosphoenolpyruvate + H+ ⇌ ATP + Pyruvate | cytosol | 2.7.1.40 | sag:SAG0941 | -
(S)-Lactate:NAD+ oxidoreductase | L-Lactate + NAD ⇌ NADH + Pyruvate + H+ | cytosol | 1.1.1.27 | sag:SAG0128 or sag:SAG0959 | -
Protein-N(pai)-phosphohistidine:sugar N(pai)-phosphotransferase | Ursin + Protein N-pros-phosphohistidine ⇌ Arbutin-6P + Protein histidine | cytosol | 2.7.1.69 | cbei:LF65_00757 | -
Protein-N(pai)-phosphohistidine:sugar N(pai)-phosphotransferase | Salicin + Protein N-pros-phosphohistidine ⇌ Salicin-6P + Protein histidine | cytosol | 2.7.1.69 | cbei:LF65_00757 | -

Genes: sag:SAG0516, sag:SAG1192, sag:SAG0878, sag:SAG0879, dsd:GD606_04755, stg:MGAS15252_1445, sag:SAG0127, splb:SFPGR_17730, ers:K210_07615, thig:FE785_10485, sag:SAG0402, ssv:SSU98_0443, sag:SAG0791, sagm:BSA_11720, sof:NCTC11214_02786, sagm:BSA_11390, stur:STURON_00823, sag:SAG1768, sag:SAG0880, sag:SAG0881, ckn:Calkro_1927, sag:SAG0053, sag:SAG0054, sag:SAG0428, std:SPPN_10495, sagm:BSA_6500, fmo:C4N19_01680, myl:C3E77_01360, sag:SAG0471, sag:SAG0128, sag:SAG0959, sag:SAG0764, fsm:CCS41_04070, sag:SAG0940, cbei:LF65_00757, sag:SAG0823, sag:SAG0941, sag:SAG0763

Subsystem: Glycolysis / Gluconeogenesis